One subsystem of AGORA2 Yersinia enterocolitica subsp palearctica YE 149, a genome-scale metabolic model of Yersinia enterocolitica subsp palearctica YE 149, version 2.01: 16 reactions and 22 genes.

reaction | equation | compartment | EC | gene rule | PMID
2-oxodipate:lipoamide 2-oxidoreductase(decarboxylating and acceptor-succinylating) | 2-oxoadipate(2-) + CoA + NAD+ => CO2 + glutaryl-CoA(5-) + NADH | cytosol | - | WP_005158525.1 | -
Lysine biosynthesis AAA pathway 2/AcetylCoA to Lysine | N2-Acetyl-L-aminoadipyl-delta-phosphate + NADPH => N2-Acetyl-L-aminoadipate semialdehyde + NADP+ + phosphate | cytosol | - | YE149_RS06000 or WP_005178403.1 or WP_005158505.1 | -
N2-(D-1-carboxylethyl)-L-lysine:NADP+ oxidoreductase (L-lysine-forming) | H2O + Lysopine + NADP+ <=> H+ + L-lysine + NADPH + Pyruvate | cytosol | - | YE149_RS09800 or WP_005157129.1 | -
Lysine 2,3-aminomutase (EC 5.4.3.2) | L-lysine <=> (3S)-3,6-Diaminohexanoate | cytosol | 5.4.3.2 | YE149_RS04000 | -
lysine decarboxylase | H+ + L-lysine => 1,5-Diaminopentane + CO2 | cytosol | 4.1.1.18 | WP_005157082.1 or YE149_RS01515 | -
Lysine racemase | L-lysine <=> D-lysine | cytosol | - | YE149_RS04590 or YE149_RS19725 | -
4-hydroxy-tetrahydrodipicolinate synthase | L-Aspartate 4-semialdehyde + Pyruvate <=> 4-hydroxy-tetrahydrodipicolinate + H2O + H+ | cytosol | - | 1329365.3.8.peg | -
4-hydroxy-tetrahydrodipicolinate reductase | 4-hydroxy-tetrahydrodipicolinate + H+ + NADH <=> H2O + NAD+ + 2,3,4,5-Tetrahydrodipicolinate | cytosol | - | 1329365.3.3840.peg | -
tetrahydrodipicolinate succinylase | H2O + Succinyl-CoA + 2,3,4,5-Tetrahydrodipicolinate => CoA + N-Succinyl-2-L-amino-6-oxoheptanedioate | cytosol | 2.3.1.117 | 1329365.3.4092.peg | -
succinyldiaminopimelate transaminase | 2-Oxoglutarate + N-Succinyl-LL-2,6-diaminoheptanedioate <=> L-glutamate + N-Succinyl-2-L-amino-6-oxoheptanedioate | cytosol | 2.6.1.17 | 1329365.3.3232_8.peg | -
N-acetyl-L,L-diaminopimelate deacetylase | H2O + N6-Acetyl-LL-2,6-diaminoheptanedioate <=> LL-2,6-Diaminoheptanedioate + Acetate | cytosol | 3.5.1.47 | 1329365.3.3372_17.peg | -
diaminopimelate epimerase | LL-2,6-Diaminoheptanedioate <=> meso-2,6-Diaminoheptanedioate | cytosol | 5.1.1.7 | YE149_RS04985 or WP_005166111.1 | -
diaminopimelate decarboxylase | meso-2,6-Diaminoheptanedioate + H+ => CO2 + L-lysine | cytosol | 4.1.1.20 | 1329365.3.3385_22.peg or 1329365.3.346_21.peg | -
HMR 6975 | S-Adenosyl-L-methionine + Peptidyl-L-lysine => Protein N6-Methyl-L-Lysine + S-Adenosyl-L-homocysteine | cytosol | 2.1.1.43 | YE149_RS19200 | -
S-Adenosyl-L-Methionine:Cytochrome-C-L-Lysine N6-Methyltransferase | Protein N6-Methyl-L-Lysine + S-Adenosyl-L-methionine => Protein N6,N6-dimethyl-L-lysine + S-Adenosyl-L-homocysteine | cytosol | 2.1.1.43 | YE149_RS19200 | -
succinyl-diaminopimelate desuccinylase | H2O + N-Succinyl-LL-2,6-diaminoheptanedioate => LL-2,6-Diaminoheptanedioate + Succinate | cytosol | 3.5.1.18 | 1329365.3.27.peg | -

Genes: WP_005158525.1, 1329365.3.3840.peg, 1329365.3.8.peg, YE149_RS06000, WP_005178403.1, WP_005158505.1, YE149_RS09800, WP_005157129.1, 1329365.3.3372_17.peg, 1329365.3.3385_22.peg, 1329365.3.346_21.peg, YE149_RS04985, WP_005166111.1, YE149_RS19200, YE149_RS04000, WP_005157082.1, YE149_RS01515, YE149_RS04590, YE149_RS19725, 1329365.3.27.peg, 1329365.3.3232_8.peg, 1329365.3.4092.peg

Subsystem: Lysine metabolism